A KEGG organism pathway
Organism: Rothia mucilaginosa (Prokaryotes > Bacteria > Actinomycetota > Rothia)
Projected from a reference pathway through KEGG orthologs, so not all of it need apply to this organism.

## Reaction sequence 1
(1) Pyruvate => (S)-2-Acetolactate. (S)-2-Acetolactate + CO2 <=> 2 Pyruvate (R00226, EC 2.2.1.6). Catalysed by acetolactate synthase I/II/III large subunit: RMDY18_07490; acetolactate synthase I/III small subunit: RMDY18_07510.
(2) (S)-2-Acetolactate <=> 3-Hydroxy-3-methyl-2-oxobutanoic acid (R05071, EC 1.1.1.86). Catalysed by ketol-acid reductoisomerase: RMDY18_07530.
(3) 3-Hydroxy-3-methyl-2-oxobutanoic acid => (R)-2,3-Dihydroxy-3-methylbutanoate. (R)-2,3-Dihydroxy-3-methylbutanoate + NADP+ <=> 3-Hydroxy-3-methyl-2-oxobutanoic acid + NADPH + H+ (R04440, EC 1.1.1.86). Catalysed by ketol-acid reductoisomerase: RMDY18_07530.
  Alternative to steps 2-3: (S)-2-Acetolactate => (R)-2,3-Dihydroxy-3-methylbutanoate. (R)-2,3-Dihydroxy-3-methylbutanoate + NADP+ <=> (S)-2-Acetolactate + NADPH + H+ (R04439, EC 1.1.1.86). Catalysed by ketol-acid reductoisomerase: RMDY18_07530.
(4) (R)-2,3-Dihydroxy-3-methylbutanoate => 3-Methyl-2-oxobutanoic acid. (R)-2,3-Dihydroxy-3-methylbutanoate <=> 3-Methyl-2-oxobutanoic acid + H2O (R04441, EC 4.2.1.9). Catalysed by dihydroxy-acid dehydratase: RMDY18_18140.
(5) 3-Methyl-2-oxobutanoic acid <=> L-Valine. L-Valine + 2-Oxoglutarate <=> 3-Methyl-2-oxobutanoic acid + L-Glutamate (R01214, EC 2.6.1.42). Catalysed by branched-chain amino acid aminotransferase: RMDY18_07670.
(6) New starting compound: 2-Oxobutanoate => (S)-2-Aceto-2-hydroxybutanoate. Pyruvate + 2-Oxobutanoate <=> (S)-2-Aceto-2-hydroxybutanoate + CO2 (R08648, EC 2.2.1.6). Catalysed by acetolactate synthase I/II/III large subunit: RMDY18_07490; acetolactate synthase I/III small subunit: RMDY18_07510.
(7) (S)-2-Aceto-2-hydroxybutanoate <=> (R)-3-Hydroxy-3-methyl-2-oxopentanoate (R05069, EC 1.1.1.86). Catalysed by ketol-acid reductoisomerase: RMDY18_07530.
(8) (R)-3-Hydroxy-3-methyl-2-oxopentanoate => (R)-2,3-Dihydroxy-3-methylpentanoate. (R)-2,3-Dihydroxy-3-methylpentanoate + NADP+ <=> (R)-3-Hydroxy-3-methyl-2-oxopentanoate + NADPH + H+ (R05068, EC 1.1.1.86). Catalysed by ketol-acid reductoisomerase: RMDY18_07530.
(9) (R)-2,3-Dihydroxy-3-methylpentanoate => (S)-3-Methyl-2-oxopentanoic acid. (R)-2,3-Dihydroxy-3-methylpentanoate <=> (S)-3-Methyl-2-oxopentanoic acid + H2O (R05070, EC 4.2.1.9). Catalysed by dihydroxy-acid dehydratase: RMDY18_18140.
(10) (S)-3-Methyl-2-oxopentanoic acid <=> L-Isoleucine. L-Isoleucine + 2-Oxoglutarate <=> (S)-3-Methyl-2-oxopentanoic acid + L-Glutamate (R02199, EC 2.6.1.42). Catalysed by branched-chain amino acid aminotransferase: RMDY18_07670.

## Reaction sequence 2 (genes listed for only part of it)
(1) L-Aspartate => 4-Phospho-L-aspartate. ATP + L-Aspartate <=> ADP + 4-Phospho-L-aspartate (R00480, EC 2.7.2.4). Catalysed by aspartate kinase: RMDY18_17740.
(2) 4-Phospho-L-aspartate => L-Aspartate 4-semialdehyde. L-Aspartate 4-semialdehyde + Orthophosphate + NADP+ <=> 4-Phospho-L-aspartate + NADPH + H+ (R02291, EC 1.2.1.11). Catalysed by aspartate-semialdehyde dehydrogenase: RMDY18_04100.
(3) L-Aspartate 4-semialdehyde => L-Homoserine. L-Homoserine + NAD+ <=> L-Aspartate 4-semialdehyde + NADH + H+ (R01773, EC 1.1.1.3). Catalysed by homoserine dehydrogenase: RMDY18_13080. Alternatively: L-Homoserine + NADP+ <=> L-Aspartate 4-semialdehyde + NADPH + H+ (R01775, EC 1.1.1.3). Catalysed by homoserine dehydrogenase: RMDY18_13080.
(4) L-Homoserine => O-Succinyl-L-homoserine. Succinyl-CoA + L-Homoserine <=> CoA + O-Succinyl-L-homoserine (R01777, EC 2.3.1.46). Catalysed by homoserine O-acetyltransferase/O-succinyltransferase: RMDY18_15160.
(5) O-Succinyl-L-homoserine => L-Cystathionine. O-Succinyl-L-homoserine + L-Cysteine <=> L-Cystathionine + Succinate (R03260, EC 2.5.1.48). Catalysed by cystathionine gamma-synthase: RMDY18_17360.
(6) From the product of step 3: L-Homoserine => O-Phospho-L-homoserine. ATP + L-Homoserine <=> ADP + O-Phospho-L-homoserine (R01771, EC 2.7.1.39). Catalysed by homoserine kinase: RMDY18_13050.
(7) O-Phospho-L-homoserine => L-Cystathionine. Reaction R13363. No gene is listed for this step.
(8) L-Cystathionine => L-Homocysteine. L-Cystathionine + H2O <=> L-Homocysteine + Ammonia + Pyruvate (R01286, EC 4.4.1.13). Catalysed by cysteine-S-conjugate beta-lyase: RMDY18_18590, RMDY18_18610.
(9) L-Homocysteine => L-Methionine. 5-Methyltetrahydropteroyltri-L-glutamate + L-Homocysteine <=> Tetrahydropteroyltri-L-glutamate + L-Methionine (R04405, EC 2.1.1.14). Catalysed by 5-methyltetrahydropteroyltriglutamate--homocysteine methyltransferase: RMDY18_19110.

## Reaction sequence 3 (genes listed for only part of it)
(1) Phosphoenolpyruvate + D-Erythrose 4-phosphate => 2-Dehydro-3-deoxy-D-arabino-heptonate 7-phosphate. Phosphoenolpyruvate + D-Erythrose 4-phosphate + H2O <=> 2-Dehydro-3-deoxy-D-arabino-heptonate 7-phosphate + Orthophosphate (R01826, EC 2.5.1.54). Catalysed by 3-deoxy-7-phosphoheptulonate synthase: RMDY18_13690.
(2) 2-Dehydro-3-deoxy-D-arabino-heptonate 7-phosphate => 3-Dehydroquinate. 2-Dehydro-3-deoxy-D-arabino-heptonate 7-phosphate <=> 3-Dehydroquinate + Orthophosphate (R03083, EC 4.2.3.4). Catalysed by 3-dehydroquinate synthase: RMDY18_09830.
(3) 3-Dehydroquinate => 3-Dehydroshikimate. 3-Dehydroquinate <=> 3-Dehydroshikimate + H2O (R03084, EC 4.2.1.10). Catalysed by 3-dehydroquinate dehydratase II: RMDY18_03260.
(4) 3-Dehydroshikimate => Shikimate. Reaction R02413. No gene is listed for this step.
(5) Shikimate => Shikimate 3-phosphate. ATP + Shikimate <=> ADP + Shikimate 3-phosphate (R02412, EC 2.7.1.71). Catalysed by shikimate kinase: RMDY18_09820.
(6) Shikimate 3-phosphate => 5-O-(1-Carboxyvinyl)-3-phosphoshikimate. Phosphoenolpyruvate + Shikimate 3-phosphate <=> Orthophosphate + 5-O-(1-Carboxyvinyl)-3-phosphoshikimate (R03460, EC 2.5.1.19). Catalysed by 3-phosphoshikimate 1-carboxyvinyltransferase: RMDY18_07070.
(7) 5-O-(1-Carboxyvinyl)-3-phosphoshikimate => Chorismate. 5-O-(1-Carboxyvinyl)-3-phosphoshikimate <=> Chorismate + Orthophosphate (R01714, EC 4.2.3.5). Catalysed by chorismate synthase: RMDY18_09800.

## Reaction sequence 4
(1) Glycerone phosphate <=> D-Glyceraldehyde 3-phosphate. D-Glyceraldehyde 3-phosphate <=> Glycerone phosphate (R01015, EC 5.3.1.1). Catalysed by triosephosphate isomerase (TIM): RMDY18_11070.
(2) D-Glyceraldehyde 3-phosphate <=> 3-Phospho-D-glyceroyl phosphate. D-Glyceraldehyde 3-phosphate + Orthophosphate + NAD+ <=> 3-Phospho-D-glyceroyl phosphate + NADH + H+ (R01061, EC 1.2.1.12). Catalysed by glyceraldehyde 3-phosphate dehydrogenase (phosphorylating): RMDY18_00600, RMDY18_11150.
(3) 3-Phospho-D-glyceroyl phosphate <=> 3-Phospho-D-glycerate. ATP + 3-Phospho-D-glycerate <=> ADP + 3-Phospho-D-glyceroyl phosphate (R01512, EC 2.7.2.3). Catalysed by phosphoglycerate kinase: RMDY18_11140.
(4) 3-Phospho-D-glycerate <=> 2-Phospho-D-glycerate. 2-Phospho-D-glycerate <=> 3-Phospho-D-glycerate (R01518, EC 5.4.2.11). Catalysed by 2,3-bisphosphoglycerate-dependent phosphoglycerate mutase: RMDY18_17340.
(5) 2-Phospho-D-glycerate <=> Phosphoenolpyruvate. 2-Phospho-D-glycerate <=> Phosphoenolpyruvate + H2O (R00658, EC 4.2.1.11). Catalysed by enolase 1/2/3: RMDY18_16380.
(6) Phosphoenolpyruvate => Pyruvate. ATP + Pyruvate <=> ADP + Phosphoenolpyruvate (R00200, EC 2.7.1.40). Catalysed by pyruvate kinase: RMDY18_08360.

## Reaction sequence 5
(1) D-Fructose 6-phosphate + D-Glyceraldehyde 3-phosphate <=> D-Erythrose 4-phosphate + D-Xylulose 5-phosphate (R01067, EC 2.2.1.1). Catalysed by transketolase: RMDY18_10930.
(2) D-Erythrose 4-phosphate + D-Fructose 6-phosphate <=> Sedoheptulose 7-phosphate + D-Glyceraldehyde 3-phosphate. Sedoheptulose 7-phosphate + D-Glyceraldehyde 3-phosphate <=> D-Erythrose 4-phosphate + D-Fructose 6-phosphate (R08575, EC 2.2.1.2). Catalysed by transaldolase: RMDY18_10940.
(3) Sedoheptulose 7-phosphate + D-Glyceraldehyde 3-phosphate <=> D-Ribose 5-phosphate + D-Xylulose 5-phosphate (R01641, EC 2.2.1.1). Catalysed by transketolase: RMDY18_10930.
(4) D-Xylulose 5-phosphate <=> D-Ribulose 5-phosphate. D-Ribulose 5-phosphate <=> D-Xylulose 5-phosphate (R01529, EC 5.1.3.1). Catalysed by ribulose-phosphate 3-epimerase: RMDY18_07760.
(5) D-Ribulose 5-phosphate <=> D-Ribose 5-phosphate. D-Ribose 5-phosphate <=> D-Ribulose 5-phosphate (R01056, EC 5.3.1.6). Catalysed by ribose 5-phosphate isomerase B: RMDY18_08610.

## Reaction sequence 6
(1) L-Serine => O-Acetyl-L-serine. L-Serine + Acetyl-CoA <=> O-Acetyl-L-serine + CoA (R00586, EC 2.3.1.30). Catalysed by serine O-acetyltransferase: RMDY18_07930.
(2) O-Acetyl-L-serine + Hydrogen sulfide => L-Cysteine. O-Acetyl-L-serine + Hydrogen sulfide <=> L-Cysteine + Acetate (R00897, EC 2.5.1.47). Catalysed by cysteine synthase: RMDY18_07950.

## Reaction sequence 7 (genes listed for only part of it)
(1) L-Aspartate => 4-Phospho-L-aspartate. Reaction R00480 (RMDY18_17740), as in step 1 of reaction sequence 2.
(2) 4-Phospho-L-aspartate => L-Aspartate 4-semialdehyde. Reaction R02291 (RMDY18_04100), as in step 2 of reaction sequence 2.
(3) L-Aspartate 4-semialdehyde => (2S,4S)-4-Hydroxy-2,3,4,5-tetrahydrodipicolinate. L-Aspartate 4-semialdehyde + Pyruvate <=> (2S,4S)-4-Hydroxy-2,3,4,5-tetrahydrodipicolinate + H2O (R10147, EC 4.3.3.7). Catalysed by 4-hydroxy-tetrahydrodipicolinate synthase: RMDY18_14620.
(4) (2S,4S)-4-Hydroxy-2,3,4,5-tetrahydrodipicolinate => 2,3,4,5-Tetrahydrodipicolinate. 2,3,4,5-Tetrahydrodipicolinate + NAD+ + H2O <=> (2S,4S)-4-Hydroxy-2,3,4,5-tetrahydrodipicolinate + NADH + H+ (R04198, EC 1.17.1.8). Catalysed by 4-hydroxy-tetrahydrodipicolinate reductase: RMDY18_14640. Alternatively: 2,3,4,5-Tetrahydrodipicolinate + NADP+ + H2O <=> (2S,4S)-4-Hydroxy-2,3,4,5-tetrahydrodipicolinate + NADPH + H+ (R04199, EC 1.17.1.8). Catalysed by 4-hydroxy-tetrahydrodipicolinate reductase: RMDY18_14640.
(5) 2,3,4,5-Tetrahydrodipicolinate => N-Succinyl-2-L-amino-6-oxoheptanedioate. Succinyl-CoA + 2,3,4,5-Tetrahydrodipicolinate + H2O <=> CoA + N-Succinyl-2-L-amino-6-oxoheptanedioate (R04365, EC 2.3.1.117). Catalysed by 2,3,4,5-tetrahydropyridine-2,6-dicarboxylate N-succinyltransferase: RMDY18_06050.
(6) N-Succinyl-2-L-amino-6-oxoheptanedioate => N-Succinyl-LL-2,6-diaminoheptanedioate. Reaction R04475. No gene is listed for this step.
(7) N-Succinyl-LL-2,6-diaminoheptanedioate => LL-2,6-Diaminoheptanedioate. N-Succinyl-LL-2,6-diaminoheptanedioate + H2O <=> Succinate + LL-2,6-Diaminoheptanedioate (R02734, EC 3.5.1.18). Catalysed by succinyl-diaminopimelate desuccinylase: RMDY18_06070.
(8) LL-2,6-Diaminoheptanedioate <=> meso-2,6-Diaminoheptanedioate (R02735, EC 5.1.1.7). Catalysed by diaminopimelate epimerase: RMDY18_14460.
(9) meso-2,6-Diaminoheptanedioate => L-Lysine. meso-2,6-Diaminoheptanedioate <=> L-Lysine + CO2 (R00451, EC 4.1.1.20). Catalysed by diaminopimelate decarboxylase: RMDY18_13100.

## Reaction sequence 8
(1) Chorismate => Anthranilate. Chorismate + Ammonia <=> Anthranilate + Pyruvate + H2O (R00985, EC 4.1.3.27). Catalysed by anthranilate synthase component I: RMDY18_11620. Alternatively: Chorismate + L-Glutamine <=> Anthranilate + Pyruvate + L-Glutamate (R00986, EC 4.1.3.27). Catalysed by anthranilate synthase component I: RMDY18_11620.
(2) Anthranilate => N-(5-Phospho-D-ribosyl)anthranilate. N-(5-Phospho-D-ribosyl)anthranilate + Diphosphate <=> Anthranilate + 5-Phospho-alpha-D-ribose 1-diphosphate (R01073, EC 2.4.2.18). Catalysed by anthranilate phosphoribosyltransferase: RMDY18_10510.
(3) N-(5-Phospho-D-ribosyl)anthranilate <=> 1-(2-Carboxyphenylamino)-1-deoxy-D-ribulose 5-phosphate (R03509, EC 5.3.1.24). Catalysed by phosphoribosyl isomerase A: RMDY18_14380.
(4) 1-(2-Carboxyphenylamino)-1-deoxy-D-ribulose 5-phosphate => Indoleglycerol phosphate. 1-(2-Carboxyphenylamino)-1-deoxy-D-ribulose 5-phosphate <=> Indoleglycerol phosphate + CO2 + H2O (R03508, EC 4.1.1.48). Catalysed by indole-3-glycerol phosphate synthase: RMDY18_11610.
(5) Indoleglycerol phosphate => L-Tryptophan. L-Serine + Indoleglycerol phosphate <=> L-Tryptophan + D-Glyceraldehyde 3-phosphate + H2O (R02722, EC 4.2.1.20). Catalysed by tryptophan synthase alpha chain: RMDY18_08290; tryptophan synthase beta chain: RMDY18_08280.

## Reaction sequence 9
(1) Chorismate <=> Prephenate (R01715, EC 5.4.99.5). Catalysed by chorismate mutase: RMDY18_06620.
(2) Prephenate => Phenylpyruvate. Prephenate <=> Phenylpyruvate + H2O + CO2 (R01373, EC 4.2.1.51). Catalysed by prephenate dehydratase: RMDY18_01090.
(3) Phenylpyruvate => L-Phenylalanine. L-Phenylalanine + 2-Oxoglutarate <=> Phenylpyruvate + L-Glutamate (R00694, EC 2.6.1.1, 2.6.1.9). Catalysed by aspartate aminotransferase: RMDY18_04250; histidinol-phosphate aminotransferase: RMDY18_02150.

## Reaction sequence 10
(1) Chorismate => Prephenate. Reaction R01715 (RMDY18_06620), as in step 1 of reaction sequence 9.
(2) Prephenate => 3-(4-Hydroxyphenyl)pyruvate. Prephenate + NAD+ <=> 3-(4-Hydroxyphenyl)pyruvate + CO2 + NADH + H+ (R01728, EC 1.3.1.12). Catalysed by prephenate dehydrogenase: RMDY18_13960.
(3) 3-(4-Hydroxyphenyl)pyruvate => L-Tyrosine. L-Tyrosine + 2-Oxoglutarate <=> 3-(4-Hydroxyphenyl)pyruvate + L-Glutamate (R00734, EC 2.6.1.1, 2.6.1.9). Catalysed by aspartate aminotransferase: RMDY18_04250; histidinol-phosphate aminotransferase: RMDY18_02150.

## Reaction sequence 11 (genes listed for only part of it)
(1) Pyruvate => (R)-2-Methylmalate. Reaction R07399. No gene is listed for this step.
(2) (R)-2-Methylmalate => 2-Methylmaleate. (R)-2-Methylmalate <=> 2-Methylmaleate + H2O (R03896, EC 4.2.1.35). Catalysed by 3-isopropylmalate/(R)-2-methylmalate dehydratase large subunit: RMDY18_08050; 3-isopropylmalate/(R)-2-methylmalate dehydratase small subunit: RMDY18_08080.
(3) 2-Methylmaleate => D-erythro-3-Methylmalate. 2-Methylmaleate + H2O <=> D-erythro-3-Methylmalate (R03898, EC 4.2.1.35). Catalysed by 3-isopropylmalate/(R)-2-methylmalate dehydratase large subunit: RMDY18_08050; 3-isopropylmalate/(R)-2-methylmalate dehydratase small subunit: RMDY18_08080.
(4) D-erythro-3-Methylmalate => 2-Oxobutanoate. 2-Oxobutanoate + CO2 + NADH + H+ <=> D-erythro-3-Methylmalate + NAD+ (R00994, EC 1.1.1.85). Catalysed by 3-isopropylmalate dehydrogenase: RMDY18_07660.

## Reaction sequence 12 (genes listed for only part of it)
(1) L-Methionine => S-Adenosyl-L-methionine. Orthophosphate + Diphosphate + S-Adenosyl-L-methionine <=> ATP + L-Methionine + H2O (R00177, EC 2.5.1.6). Catalysed by S-adenosylmethionine synthetase: RMDY18_11270.
(2) S-Adenosyl-L-methionine => S-Adenosyl-L-homocysteine. Reaction R10404. No gene is listed for this step.
(3) S-Adenosyl-L-homocysteine => S-Ribosyl-L-homocysteine. S-Adenosyl-L-homocysteine + H2O <=> S-Ribosyl-L-homocysteine + Adenine (R00194, EC 3.2.2.9). Catalysed by adenosylhomocysteine nucleosidase: RMDY18_14730.
(4) S-Ribosyl-L-homocysteine => L-Homocysteine. S-Ribosyl-L-homocysteine <=> (S)-4,5-Dihydroxypentane-2,3-dione + L-Homocysteine (R01291, EC 4.4.1.21). Catalysed by S-ribosylhomocysteine lyase: RMDY18_14740.
(5) L-Homocysteine => L-Cystathionine. Reaction R10305. No gene is listed for this step.
(6) L-Cystathionine => L-Cysteine. Reaction R01001. No gene is listed for this step.

## Reaction sequence 13 (genes listed for only part of it)
(1) D-Ribulose 5-phosphate + Formaldehyde <=> D-arabino-Hex-3-ulose 6-phosphate. Reaction R05338. No gene is listed for this step.
(2) D-arabino-Hex-3-ulose 6-phosphate <=> D-Fructose 6-phosphate. Reaction R05339. No gene is listed for this step.
(3) D-Fructose 6-phosphate <=> D-Fructose 1,6-bisphosphate. ATP + D-Fructose 6-phosphate <=> ADP + D-Fructose 1,6-bisphosphate (R00756, EC 2.7.1.11). Catalysed by ATP-dependent phosphofructokinase / diphosphate-dependent phosphofructokinase: RMDY18_04230.
(4) D-Fructose 1,6-bisphosphate <=> D-Glyceraldehyde 3-phosphate. D-Fructose 1,6-bisphosphate <=> Glycerone phosphate + D-Glyceraldehyde 3-phosphate (R01068, EC 4.1.2.13). Catalysed by fructose-bisphosphate aldolase, class II: RMDY18_00820.

## Further reactions
  N-Acetyl-L-citrulline => L-Citrulline. N-Acetyl-L-citrulline + H2O <=> Acetate + L-Citrulline (R09107, EC 3.5.1.16). Catalysed by acetylornithine deacetylase: RMDY18_00440.
  L-Threonine => 2-Oxobutanoate. L-Threonine <=> 2-Oxobutanoate + Ammonia (R00996, EC 4.3.1.19). Catalysed by threonine dehydratase: RMDY18_16250.
  N-Acetylornithine => L-Ornithine. N-Acetylornithine + H2O <=> Acetate + L-Ornithine (R00669, EC 3.5.1.16). Catalysed by acetylornithine deacetylase: RMDY18_00440.
  O-Phospho-L-homoserine => L-Threonine. O-Phospho-L-homoserine + H2O <=> L-Threonine + Orthophosphate (R01466, EC 4.2.3.1). Catalysed by threonine synthase: RMDY18_13070.
  (S)-1-Pyrroline-5-carboxylate => L-Proline. L-Proline + NADP+ <=> (S)-1-Pyrroline-5-carboxylate + NADPH + H+ (R01251, EC 1.5.1.2). Catalysed by pyrroline-5-carboxylate reductase: RMDY18_03520.
  L-Arogenate => L-Phenylalanine. L-Arogenate <=> L-Phenylalanine + H2O + CO2 (R00691, EC 4.2.1.51). Catalysed by prephenate dehydratase: RMDY18_01090.
  D-Ribose 5-phosphate => 5-Phospho-alpha-D-ribose 1-diphosphate. ATP + D-Ribose 5-phosphate <=> AMP + 5-Phospho-alpha-D-ribose 1-diphosphate (R01049, EC 2.7.6.1). Catalysed by ribose-phosphate pyrophosphokinase: RMDY18_15930.
  5-(5-Phospho-D-ribosylaminoformimino)-1-(5-phosphoribosyl)-imidazole-4-carboxamide <=> N-(5'-Phospho-D-1'-ribulosylformimino)-5-amino-1-(5''-phospho-D-ribosyl)-4-imidazolecarboxamide (R04640, EC 5.3.1.16). Catalysed by phosphoribosyl isomerase A: RMDY18_14380.
  N-(5'-Phospho-D-1'-ribulosylformimino)-5-amino-1-(5''-phospho-D-ribosyl)-4-imidazolecarboxamide => D-erythro-1-(Imidazol-4-yl)glycerol 3-phosphate. N-(5'-Phospho-D-1'-ribulosylformimino)-5-amino-1-(5''-phospho-D-ribosyl)-4-imidazolecarboxamide + L-Glutamine <=> D-erythro-1-(Imidazol-4-yl)glycerol 3-phosphate + 1-(5'-Phosphoribosyl)-5-amino-4-imidazolecarboxamide + L-Glutamate (R04558, EC 4.3.2.10). Catalysed by imidazole glycerol-phosphate synthase subunit HisH: RMDY18_14390.
  3-(Imidazol-4-yl)-2-oxopropyl phosphate => L-Histidinol phosphate. L-Histidinol phosphate + 2-Oxoglutarate <=> 3-(Imidazol-4-yl)-2-oxopropyl phosphate + L-Glutamate (R03243, EC 2.6.1.9). Catalysed by histidinol-phosphate aminotransferase: RMDY18_02150.
  L-Histidinol phosphate => L-Histidinol. L-Histidinol phosphate + H2O <=> L-Histidinol + Orthophosphate (R03013, EC 3.1.3.15). Catalysed by histidinol-phosphatase: RMDY18_07040.
  3-Methyl-2-oxobutanoic acid => alpha-Isopropylmalate. alpha-Isopropylmalate + CoA <=> Acetyl-CoA + 3-Methyl-2-oxobutanoic acid + H2O (R01213, EC 2.3.3.13). Catalysed by 2-isopropylmalate synthase: RMDY18_10260.
  alpha-Isopropylmalate => (2R,3S)-3-Isopropylmalate. (2R,3S)-3-Isopropylmalate <=> alpha-Isopropylmalate (R10170, EC 4.2.1.33). Catalysed by 3-isopropylmalate/(R)-2-methylmalate dehydratase large subunit: RMDY18_08050; 3-isopropylmalate/(R)-2-methylmalate dehydratase small subunit: RMDY18_08080.
  (2R,3S)-3-Isopropylmalate => 4-Methyl-2-oxopentanoate. (2R,3S)-3-Isopropylmalate + NAD+ <=> 4-Methyl-2-oxopentanoate + CO2 + NADH + H+ (R10052, EC 1.1.1.85). Catalysed by 3-isopropylmalate dehydrogenase: RMDY18_07660.
  L-Aspartate <=> Oxaloacetate. L-Aspartate + 2-Oxoglutarate <=> Oxaloacetate + L-Glutamate (R00355, EC 2.6.1.1). Catalysed by aspartate aminotransferase: RMDY18_04250.
  L-Glutamate => L-Glutamine. ATP + L-Glutamate + Ammonia <=> ADP + Orthophosphate + L-Glutamine (R00253, EC 6.3.1.2). Catalysed by glutamine synthetase: RMDY18_07210, RMDY18_13210.
  Glycine <=> L-Serine. 5,10-Methylenetetrahydrofolate + Glycine + H2O <=> Tetrahydrofolate + L-Serine (R00945, EC 2.1.2.1). Catalysed by glycine hydroxymethyltransferase: RMDY18_16590.
  L-Serine => Pyruvate. L-Serine <=> Pyruvate + Ammonia (R00220, EC 4.3.1.17, 4.3.1.19). Catalysed by L-serine dehydratase: RMDY18_04610; threonine dehydratase: RMDY18_16250.
  L-Ornithine => L-Proline. L-Ornithine <=> L-Proline + Ammonia (R00671, EC 4.3.1.12). Catalysed by ornithine cyclodeaminase: RMDY18_00780.
  2-Oxoglutarate <=> L-Glutamate. L-Alanine + 2-Oxoglutarate <=> Pyruvate + L-Glutamate (R00258, EC 2.6.1.2). Catalysed by alanine-synthesizing transaminase: RMDY18_05620.
  (S)-1-Pyrroline-5-carboxylate => L-Proline. L-Proline + NAD+ <=> (S)-1-Pyrroline-5-carboxylate + NADH + H+ (R01248, EC 1.5.1.2). Catalysed by pyrroline-5-carboxylate reductase: RMDY18_03520.
  O-Phospho-L-serine => L-Cysteine. O-Phospho-L-serine + Hydrogen sulfide <=> L-Cysteine + Orthophosphate (R07274, EC 2.5.1.47). Catalysed by cysteine synthase: RMDY18_07950.
  L-Leucine <=> 4-Methyl-2-oxopentanoate. L-Leucine + 2-Oxoglutarate <=> 4-Methyl-2-oxopentanoate + L-Glutamate (R01090, EC 2.6.1.42). Catalysed by branched-chain amino acid aminotransferase: RMDY18_07670.

The pathway described above: Biosynthesis of amino acids - Rothia mucilaginosa
KEGG pathway rmu01230
Class: Pathway map

This map presents a modular architecture of the biosynthesis pathways of twenty amino acids, which may be viewed as consisting of the core part and its extensions. The core part is the KEGG module for conversion of three-carbon compounds from glyceraldehyde-3P to pyruvate, together with the pathways around serine and glycine. This KEGG module is the most conserved one in the KEGG MODULE database and is found in almost all the completely sequenced genomes. The extensions are the pathways containing the reaction modules RM001, RM033, RM032, and RM002 for biosynthesis of branched-chain amino acids (left) and basic amino acids (bottom), and the pathways for biosynthesis of histidine and aromatic amino acids (top right). It is interesting to note that the so-called essential amino acids that cannot be synthesized in human and other organisms generally appear in these extensions. Furthermore, the bottom extension of basic amino acids appears to be most divergent containing multiple pathways for lysine biosynthesis and multiple gene sets for arginine biosynthesis.

## Modules complete in this genome
  Valine/isoleucine biosynthesis, pyruvate => valine / 2-oxobutanoate => isoleucine (M00019)
  Cysteine biosynthesis, serine => cysteine (M00021)
  Shikimate pathway, phosphoenolpyruvate + erythrose-4P => chorismate (M00022)
  Glycolysis, core module involving three-carbon compounds (M00002)
  PRPP biosynthesis, ribose-5P => PRPP (M00005)
  Pentose phosphate pathway, non-oxidative phase, fructose-6P => ribose-5P (M00007)
  Methionine biosynthesis, aspartate => homoserine => methionine (M00017)
  Threonine biosynthesis, aspartate => homoserine => threonine (M00018)
  Isoleucine biosynthesis, threonine => 2-oxobutanoate => isoleucine (M00570)
  Leucine biosynthesis, 2-oxoisovalerate => 2-oxoisocaproate (M00432)
